MetaCyc:S-methyl-5-thio-alpha-D-ribose 1-phosphate degradation I in an organism or community that the file does not name
Subsystem of Model Exported from COBRA Toolbox (emilpaulitz/PCM), a genome-scale metabolic model of an organism or community that the file does not name. It holds 4 reactions and 1 gene.

reaction | equation | compartment | EC | gene rule | PMID
S-methyl-5-thio-D-ribulose-1-phosphate hydro-lyase | S-Methyl-5-thio-D-ribulose 1-phosphate => H2O, water + 2,3-Diketo-5-methylthiopentyl-1-phosphate | chloroplast | - | - | -
2-oxoglutaramate amidohydrolase | H2O, water + 2-Oxoglutaramate => alpha-Ketoglutarate, 2-Oxoglutarate + H+, proton + Ammonia | chloroplast | - | ATAre_2_5G20200 | -
2-hydroxy-5-(methylthio)-3-oxopent-1-enyl phosphate phosphohydrolase | H2O, water + 2-Hydroxy-3-keto-5-methylthiopentenyl-1-phosphate => Orthophosphate + 2 H+, proton + 1,2-Dihydroxy-5-(methylthio)pent-1-en-3-one | chloroplast | - | - | -
2,3-diketo-5-methylthiopentyl-1-phosphate keto---enol-isomerase | 2,3-Diketo-5-methylthiopentyl-1-phosphate => 2-Hydroxy-3-keto-5-methylthiopentenyl-1-phosphate | chloroplast | - | - | -